beta-Alanine metabolism in an organism or community that the file does not name
Subsystem of NAW_salarecon (opencobra/COBRA.tutorials), a genome-scale metabolic model of an organism or community that the file does not name. It holds 3 reactions and 11 genes.
The model file names no subsystems; reactions are grouped by the subsystem or pathway that their identifiers have in BiGG, VMH, KEGG or MetaCyc, so a group may be only a fragment of its pathway.

reaction | equation | compartment | EC | gene rule | PMID
APAT2rm: 3-Aminopropanoate:2-oxoglutarate aminotransferase (m) | 2-Oxoglutarate + Beta-Alanine ⇌ L-Glutamate + Malonate semialdehyde | mitochondrion | 2.6.1.19, 2.6.1.55 | G_106564456 or G_106591689 or G_106592407 or G_106592516 or G_106602007 | -
CARNS1: Carnosine synthase | ATP + Beta-Alanine + L-Histidine ⇌ H+ + ADP + Phosphate + L-Carnosine | cytosol | - | - | -
NBAHH_ir: Nalpha-(beta-alanyl)-L-histidine hydrolase IR | H2O + L-Carnosine → Beta-Alanine + L-Histidine | cytosol | - | G_100196692 or G_106569863 or G_106579285 or G_106579306 or G_106588296 or G_106605538 | -